One subsystem of Path2Models BMID000000142484, a genome-scale metabolic model of Chlamydia trachomatis D/SotonD5: 1 reaction and 1 gene.
The model assigns no subsystems; reactions are grouped by the KEGG pathway of their KEGG reaction, so a group may be only a fragment of its pathway. Arrows are two-way because the pipeline did not curate directions.

1. L-Phenylalanine:2-oxoglutarate aminotransferase, EC 2.6.1.1, 2.6.1.24, 2.6.1.42, 2.6.1.5, 2.6.1.57, 2.6.1.58, 2.6.1.60, 2.6.1.7, 2.6.1.9
   2-oxoglutarate + L-phenylalanine <-> keto-phenylpyruvate + L-glutamate  (intracellular)
   Genes: MetaCyc_GJU4_672_MONOMER
   KEGG R00694

Subsystem: Phenylalanine metabolism